Transport, extracellular in an organism or community that the file does not name
Subsystem of E. coli iJR904 (bioasp/meneco-pp), a genome-scale metabolic model of an organism or community that the file does not name. It holds 49 reactions.
The model file names no subsystems; reactions are grouped by the subsystem or pathway that their identifiers have in BiGG, VMH, KEGG or MetaCyc, so a group may be only a fragment of its pathway.

reaction | equation | compartment | EC | gene rule | PMID
ACNAMt2: N-acetylneuraminate proton symport | N-Acetylneuraminate [extraorganism] + H+ [extraorganism] -> H+ [cytosol] + N-Acetylneuraminate [cytosol] | several | - | - | -
ACt2r: Acetate reversible transport via proton symport | Acetate [extraorganism] + H+ [extraorganism] <-> Acetate [cytosol] + H+ [cytosol] | several | - | - | -
ADEt2r | Adenine [extraorganism] + H+ [extraorganism] <-> H+ [cytosol] + Adenine [cytosol] | several | - | - | -
AKGt2r: 2 oxoglutarate reversible transport via symport | 2-Oxoglutarate [extraorganism] + H+ [extraorganism] <-> H+ [cytosol] + 2-Oxoglutarate [cytosol] | several | - | - | -
ASPt2 | asp-L [extraorganism] + H+ [extraorganism] -> H+ [cytosol] + asp-L [cytosol] | several | - | - | -
BUTt2r: Butyrate transport via proton symport, reversible | Butyrate (n-C4:0) [extraorganism] + H+ [extraorganism] <-> Butyrate (n-C4:0) [cytosol] + H+ [cytosol] | several | - | - | -
CHLt2r | Choline C5H14NO [extraorganism] + H+ [extraorganism] <-> Choline C5H14NO [cytosol] + H+ [cytosol] | several | - | - | -
CYTDt2r | Cytidine [extraorganism] + H+ [extraorganism] <-> H+ [cytosol] + Cytidine [cytosol] | several | - | - | -
DAPabc: M-diaminopimelic acid ABC transport | Meso-2,6-Diaminoheptanedioate [extraorganism] + ATP C10H12N5O13P3 [cytosol] + H2O [cytosol] -> ADP C10H12N5O10P2 [cytosol] + H+ [cytosol] + Phosphate [cytosol] + Meso-2,6-Diaminoheptanedioate [cytosol] | several | - | - | -
DGSNt2: Deoxyguanosine transport in via proton symport | Deoxyguanosine [extraorganism] + H+ [extraorganism] -> H+ [cytosol] + Deoxyguanosine [cytosol] | several | - | - | -
DINSt2: Deoxyinosine transport in via proton symport | Deoxyinosine [extraorganism] + H+ [extraorganism] -> H+ [cytosol] + Deoxyinosine [cytosol] | several | - | - | -
DSERt2r | H+ [extraorganism] + ser-D [extraorganism] <-> H+ [cytosol] + ser-D [cytosol] | several | - | - | -
DURIt2: Deoxyuridine transport in via proton symport | Deoxyuridine [extraorganism] + H+ [extraorganism] -> H+ [cytosol] + Deoxyuridine [cytosol] | several | - | - | -
D_LACt2: D lactate transport via proton symport | H+ [extraorganism] + lac-D [extraorganism] <-> H+ [cytosol] + lac-D [cytosol] | several | - | - | -
ETOHt2r: Ethanol reversible transport via proton symport | Ethanol [extraorganism] + H+ [extraorganism] <-> H+ [cytosol] + Ethanol [cytosol] | several | - | - | -
FORt: Formate transport via diffusion | Formate [extraorganism] <-> Formate [cytosol] | several | - | - | -
FRUpts2: Fructose transport via PEP:Pyr PTS (f6p generating) | D-Fructose [extraorganism] + Phosphoenolpyruvate [cytosol] -> Pyruvate [cytosol] + D-Fructose 6-phosphate [cytosol] | several | - | - | -
PYRt2r | H+ [extraorganism] + Pyruvate [extraorganism] <-> Pyruvate [cytosol] + H+ [cytosol] | several | - | - | -
FUMt2_2: Fumarate transport via proton symport (2 H) | Fumarate [extraorganism] + 2 H+ [extraorganism] -> 2 H+ [cytosol] + Fumarate [cytosol] | several | - | - | -
FUMt2_3: Fumarate transport via proton symport (3 H) | Fumarate [extraorganism] + 3 H+ [extraorganism] -> 3 H+ [cytosol] + Fumarate [cytosol] | several | - | - | -
GLYALDt: Glyceraldehyde facilitated diffusion | D-Glyceraldehyde [extraorganism] <-> D-Glyceraldehyde [cytosol] | several | - | - | -
GLYCLTt2r: Glycolate transport via proton symport, reversible | Glycolate C2H3O3 [extraorganism] + H+ [extraorganism] <-> H+ [cytosol] + Glycolate C2H3O3 [cytosol] | several | - | - | -
GLYt2r: Glycine reversible transport via proton symport | Glycine [extraorganism] + H+ [extraorganism] <-> H+ [cytosol] + Glycine [cytosol] | several | - | - | -
GUAt2 | Guanine [extraorganism] + H+ [extraorganism] -> H+ [cytosol] + Guanine [cytosol] | several | - | - | -
H2Ot: H2O transport via diffusion | H2O [extraorganism] <-> H2O [cytosol] | several | - | - | -
HYXNt: Hypoxanthine transport | Hypoxanthine [extraorganism] <-> Hypoxanthine [cytosol] | several | - | - | -
INDOLEt2r: Indole transport via proton symport, reversible | H+ [extraorganism] + Indole [extraorganism] <-> Indole [cytosol] + H+ [cytosol] | several | - | - | -
LCTSt: Lactose transport via proton symport | H+ [extraorganism] + Lactose C12H22O11 [extraorganism] <-> H+ [cytosol] + Lactose C12H22O11 [cytosol] | several | - | - | -
L_LACt2r: L lactate reversible transport via proton symport | H+ [extraorganism] + lac-L [extraorganism] <-> H+ [cytosol] + lac-L [cytosol] | several | - | - | -
MALTPTabc: Maltopentaose transport via ABC system | ATP C10H12N5O13P3 [cytosol] + H2O [cytosol] + Maltopentaose [extraorganism] -> ADP C10H12N5O10P2 [cytosol] + H+ [cytosol] + Phosphate [cytosol] + Maltopentaose [cytosol] | several | - | - | -
MALt2_2: Malate transport via proton symport (2 H) | 2 H+ [extraorganism] + mal-L [extraorganism] -> 2 H+ [cytosol] + mal-L [cytosol] | several | - | - | -
MALt2_3: Malate transport via proton symport (3 H) | 3 H+ [extraorganism] + mal-L [extraorganism] -> 3 H+ [cytosol] + mal-L [cytosol] | several | - | - | -
MELIBt2: Melibiose transport in via symport | H+ [extraorganism] + Melibiose C12H22O11 [extraorganism] -> H+ [cytosol] + Melibiose C12H22O11 [cytosol] | several | - | - | -
NACUP | Nicotinate [extraorganism] -> Nicotinate [cytosol] | several | - | - | -
NAt3_15: Sodium proton antiporter (H:NA is 1.5) | 3 H+ [extraorganism] + 2 Sodium [cytosol] -> 3 H+ [cytosol] + 2 Sodium [extraorganism] | several | - | - | -
NH4t: Ammonia reversible transport | Ammonium [extraorganism] <-> Ammonium [cytosol] | several | - | - | -
NMNP: NMN permease | NMN C11H14N2O8P [extraorganism] -> NMN C11H14N2O8P [cytosol] | several | - | - | -
NMNt7: NMN transport via NMN glycohydrolase | H2O [cytosol] + NMN C11H14N2O8P [extraorganism] -> H+ [cytosol] + Alpha-D-Ribose 5-phosphate [cytosol] + Nicotinamide [cytosol] | several | 3.2.2.14 | - | -
PNTOt4: Pantothenate sodium symporter | Sodium [extraorganism] + (R)-Pantothenate [extraorganism] -> Sodium [cytosol] + (R)-Pantothenate [cytosol] | several | - | - | -
PTRCORNt7: Putrescine/ornithine antiporter | Ornithine [cytosol] + Putrescine [extraorganism] <-> Putrescine [cytosol] + Ornithine [extraorganism] | several | - | - | -
PTRCt2r | H+ [extraorganism] + Putrescine [extraorganism] <-> Putrescine [cytosol] + H+ [cytosol] | several | - | - | -
SUCCt2_2: Succinate transport via proton symport (2 H) | 2 H+ [extraorganism] + Succinate [extraorganism] -> Succinate [cytosol] + 2 H+ [cytosol] | several | - | - | -
THMDt2r | H+ [extraorganism] + Thymidine C10H14N2O5 [extraorganism] <-> Thymidine C10H14N2O5 [cytosol] + H+ [cytosol] | several | - | - | -
THRt4: L-threonine  via sodium symport | Sodium [extraorganism] + thr-L [extraorganism] -> thr-L [cytosol] + Sodium [cytosol] | several | - | - | -
URAt2r | H+ [extraorganism] + Uracil [extraorganism] <-> H+ [cytosol] + Uracil [cytosol] | several | - | - | -
UREAt: Urea transport via facilitate diffusion | Urea CH4N2O [extraorganism] <-> Urea CH4N2O [cytosol] | several | - | - | -
URIt2r | H+ [extraorganism] + Uridine [extraorganism] <-> H+ [cytosol] + Uridine [cytosol] | several | - | - | -
XANt: Xanthine reversible transport | Xanthine [extraorganism] <-> Xanthine [cytosol] | several | - | - | -
XTSNt2r | H+ [extraorganism] + Xanthosine [extraorganism] <-> H+ [cytosol] + Xanthosine [cytosol] | several | - | - | -